GCF_000020425.1-checkpoint (canc1993/cheshire-gapfilling): Polyprenyl Metabolism
Organism: an organism or community that the file does not name
5 reactions and 2 genes.
The model file names no subsystems; reactions are grouped by the subsystem or pathway that their identifiers have in BiGG, VMH, KEGG or MetaCyc, so a group may be only a fragment of its pathway.

1. DCPDPS
   Farnesyl diphosphate + 7 Isopentenyl diphosphate => 7 Diphosphate + (E,E,E,E,E,E,E,Z,Z) Decaprenyl diphosphate  (cytosol)

2. UDPDPS2
   Isopentenyl diphosphate + (E,E,E,E,E,E,E,Z,Z) Decaprenyl diphosphate => Diphosphate + Undecaprenyl diphosphate  (cytosol)
   Genes: WP_012577167.1

3. Decaprenyl synthase, EC 2.5.1.91
   Farnesyl diphosphate + 7 Isopentenyl diphosphate => 7 Diphosphate + All trans Decaprenyl diphosphate  (cytosol)
   Genes: WP_012577167.1

4. Undecaprenyl-diphosphate synthase
   Isopentenyl diphosphate + All trans Decaprenyl diphosphate => Diphosphate + Undecaprenyl diphosphate  (cytosol)
   Genes: WP_012577167.1

5. 2C-methyl-D-erythritol 2,4 cyclodiphosphate dehydratase
   2-C-methyl-D-erythritol 2,4-cyclodiphosphate + H+ => 1-hydroxy-2-methyl-2-(E)-butenyl 4-diphosphate + H2O  (cytosol)
   Genes: WP_077323670.1

Genes: WP_012577167.1, WP_077323670.1